Reactions with no subsystem in an organism or community that the file does not name
Subsystem of metebolic_model_Methylocystis_parvus (xinlia/BuildGEM), a genome-scale metabolic model of an organism or community that the file does not name. It holds 131 reactions and 175 genes.

reaction | equation | compartment | EC | gene rule | PMID
rxn05250_c0: FACOAL160(ISO) | ATP + CoA + fa6 → PPi + AMP + fa6coa | cytosol | 6.2.1.3 | O5O_RS0116445 and O5O_RS0118055 and O5O_RS0102115 and O5O_RS0116420 | -
rxn05457_c0: [Acyl-carrier-protein] acetyltransferase | CoA + Myristoyl-ACP ⇌ Myristoyl-CoA + ACP | cytosol | - | O5O_RS0104700 | -
rxn05459_c0: stearyl-ACP:[acyl-carrier-protein] transferase | CoA + H+ + Octodecanoyl-ACP ⇌ strcoa + ACP | cytosol | 2.3.1.3 | O5O_RS0104700 | -
bio1_biomass: GramNegativeBiomass auto biomass | 0.200831 L-Aspartate + 0.427934 L-Alanine + 0.00280616 Ca2+ + 0.00280616 NADP + 0.0250106 core oligosaccharide lipid A + 0.0792636 L-Histidine + 0.00280616 Siroheme + 0.352233 L-Valine + 0.00280616 ACP + 0.00280616 10-Formyltetrahydrofolate + 0.0761465 L-Cysteine + 0.00280616 Co2+ + 0.0250106 Peptidoglycan polymer (n subunits) + 0.00280616 Pyridoxal phosphate + 0.00280616 Heme + 0.00280616 Riboflavin + 0.154519 L-Phenylalanine + 0.120677 L-Tyrosine + 0.00280616 fe3 + 0.00280616 Spermidine + 0.00280616 K+ + 0.00280616 5-Methyltetrahydrofolate + 0.0311453 Phosphatidylglycerol dioctadecanoyl + 0.184355 L-Proline + DNA replication + 0.00280616 S-Adenosyl-L-methionine + 0.0311453 Stearoylcardiolipin (B. subtilis) + 0.241799 L-Isoleucine + 0.00280616 BIOT + 0.00280616 TPP + 0.211073 L-Threonine + 0.0203114 dGTP + 0.00280616 FAD + 0.00280616 Mn2+ + 0.0250106 Bactoprenyl diphosphate + 0.0908319 UTP + 0.246697 L-Arginine + 0.00280616 Calomide + 0.00280616 Menaquinone 8 + 0.285438 L-Lysine + 0.00280616 Ubiquinone-8 + 0.00280616 2-Demethylmenaquinone 8 + 0.00280616 Putrescine + 0.0841036 CTP + 0.00280616 Fe2+ + 0.00280616 UDP-N-acetylglucosamine + 0.00280616 NAD + 0.375389 L-Leucine + 0.00280616 CoA + 0.00280616 Zn2+ + RNA transcription + 0.135407 GTP + 0.200831 L-Asparagine + 0.219088 L-Glutamate + 0.00280616 Sulfate + 0.00280616 Cu2+ + 0.00280616 FMN + 0.0117255 dATP + 0.0311453 phosphatidylethanolamine dioctadecanoyl + 0.00280616 Mg + 0.127801 L-Methionine + 0.0472019 L-Tryptophan + 0.0117255 TTP + Protein biosynthesis + 0.00280616 Cl- + 0.00280616 GSH + 35.5403 H2O + 0.00280616 Tetrahydrofolate + 40.1102 ATP + 0.179456 L-Serine + 0.50987 Glycine + 0.219088 L-Glutamine + 0.0203114 dCTP → 0.00280616 apo-ACP + 39.9972 Phosphate + 40 ADP + 0.00280616 Cobinamide + 0.484592 PPi + 0.00280616 Dimethylbenzimidazole + 40 H+ + 0.0250106 Peptidoglycan polymer (n-1 subunits) + Biomass | cytosol | - | - | -
rxn10195_c0: Teichoic acid (glucose substituted) export | Prenol-45n teichoic acid-glucose substituted + Peptidoglycan polymer (n-1 subunits) ⇌ H+ + Undecaprenylphosphate + glycerol teichoic acid (n=45), linked, glucose substituted | cytosol | 3.6.3.40 | O5O_RS23575 | -
rxn10194_c0: Teichoic acid (unsubstituted) export | Prenol-45n teichoic acid + Peptidoglycan polymer (n-1 subunits) ⇌ H+ + Undecaprenylphosphate + glycerol teichoic acid (n=45), linked, unsubstituted | cytosol | 3.6.3.40 | O5O_RS23575 | -
rxn10196_c0: Teichoic acid (D-alanine substituted) export | Prenol-45n teichoic acid-alanine substituted + Peptidoglycan polymer (n-1 subunits) ⇌ H+ + Undecaprenylphosphate + glycerol teichoic acid (n=45), linked, D-ala substituted | cytosol | 3.6.3.40 | O5O_RS23575 | -
rxn10199_c0: Peptidoglycan subunit synthesis | Undecaprenyl-diphospho-N-acetylmuramoyl--N-acetylglucosamine-L-ala-D-glu-meso-2-6-diaminopimeloyl-D-ala-D-ala + Peptidoglycan polymer (n-1 subunits) ⇌ Bactoprenyl diphosphate + Peptidoglycan polymer (n subunits) | cytosol | - | O5O_RS0111045 and O5O_RS0121690 and O5O_RS0103250 and O5O_RS0114595 | -
rxn13783_c0: DNA replication | → DNA replication | cytosol | - | (O5O_RS0114585 and O5O_RS27295 and O5O_RS0115780 and O5O_RS0103875 and O5O_RS0116860 and O5O_RS0101480 and O5O_RS0109545 and O5O_RS0106820 and O5O_RS24845 and O5O_RS27265 and O5O_RS0106485 and O5O_RS0107670 and O5O_RS0119815 and O5O_RS0102330 and O5O_RS0106480 and O5O_RS0101270 and O5O_RS0121330 and O5O_RS24835 and O5O_RS0105030 and O5O_RS0105610) or O5O_RS0116900 or O5O_RS0105920 or O5O_RS0104850 | -
rxn10225_c0: isohexadecanoyl-phosphatidate cytidylyltransferase | CTP + 1,2-diisohexadecanoyl-sn-glycerol 3-phosphate → PPi + H+ + CDP-1,2-diisohexadecanoylglycerol | cytosol | 2.7.7.41 | O5O_RS0116615 | -
rxn10231_c0: isohexadecanoyl-CDPdiacylglycerol-serine O-phosphatidyltransferase | L-Serine + CDP-1,2-diisohexadecanoylglycerol → CMP + 2 H+ + Diisohexadecanoylphosphatidylserine | cytosol | 2.7.8.8 | O5O_RS0117135 | -
rxn10237_c0: isohexadecanoyl-phosphatidylserine decarboxylase | 2 H+ + Diisohexadecanoylphosphatidylserine → CO2 + Diisohexadecanoylphosphatidylethanolamine | cytosol | 4.1.1.65 | O5O_RS0117140 | -
rxn10264_c0: isohexadecanoyl-CDPdiacylglycerol:sn-glycerol-3-phosphate 3-phosphatidyltransferase | Glycerol-3-phosphate + CDP-1,2-diisohexadecanoylglycerol ⇌ CMP + Diisohexadecanoylphosphatidylglycerophosphate | cytosol | 2.7.8.5 | O5O_RS0116870 and O5O_RS0114680 | -
rxn12846_c0: Gly-Phe aminopeptidase | H2O + Gly-Phe ⇌ Glycine + L-Phenylalanine | cytosol | 3.4.11.2 | O5O_RS0109115 or O5O_RS0116915 or O5O_RS0101110 or O5O_RS0105965 or O5O_RS0108280 or O5O_RS0105965 | -
rxn12641_c0: aminopeptidase | H2O + L-alanylglycine ⇌ Glycine + L-Alanine | cytosol | 3.4.13.18 | O5O_RS0109115 or O5O_RS0116915 or O5O_RS0101110 or O5O_RS0105965 or O5O_RS0108280 or O5O_RS0105965 | -
rxn12847_c0: Gly-Try aminopeptidase | H2O + Gly-Tyr ⇌ Glycine + L-Tyrosine | cytosol | 3.4.11.2 | O5O_RS0109115 or O5O_RS0116915 or O5O_RS0101110 or O5O_RS0105965 or O5O_RS0108280 or O5O_RS0105965 | -
rxn12646_c0: aminopeptidase | H2O + Gly-Gln ⇌ Glycine + L-Glutamine | cytosol | 3.4.13.18 | O5O_RS0109115 or O5O_RS0116915 or O5O_RS0101110 or O5O_RS0105965 or O5O_RS0108280 or O5O_RS0105965 | -
rxn12844_c0: Gly-Cys aminopeptidase | H2O + Gly-Cys ⇌ Glycine + L-Cysteine | cytosol | 3.4.11.2 | O5O_RS0109115 or O5O_RS0116915 or O5O_RS0101110 or O5O_RS0105965 or O5O_RS0108280 or O5O_RS0105965 | -
rxn12845_c0: Gly-Leu aminopeptidase | H2O + Gly-Leu ⇌ Glycine + L-Leucine | cytosol | 3.4.11.2 | O5O_RS0109115 or O5O_RS0116915 or O5O_RS0101110 or O5O_RS0105965 or O5O_RS0108280 or O5O_RS0105965 | -
rxn12635_c0: aminopeptidase | H2O + Gly-Met ⇌ Glycine + L-Methionine | cytosol | 3.4.13.18 | O5O_RS0109115 or O5O_RS0116915 or O5O_RS0101110 or O5O_RS0105965 or O5O_RS0108280 or O5O_RS0105965 | -
rxn12645_c0: methionyl aminopeptidase | H2O + gly-asn-L ⇌ Glycine + L-Asparagine | cytosol | - | O5O_RS0109115 or O5O_RS0116915 or O5O_RS0101110 or O5O_RS0105965 or O5O_RS0108280 or O5O_RS0105965 | -
rxn12636_c0: methionyl aminopeptidase | H2O + H+ + met-L-ala-L ⇌ L-Alanine + L-Methionine | cytosol | - | O5O_RS0109115 or O5O_RS0116915 or O5O_RS0101110 or O5O_RS0105965 or O5O_RS0108280 or O5O_RS0105965 | -
rxn12644_c0: methionyl aminopeptidase | H2O + ala-L-Thr-L ⇌ L-Alanine + L-Threonine | cytosol | - | O5O_RS0109115 or O5O_RS0116915 or O5O_RS0101110 or O5O_RS0105965 or O5O_RS0108280 or O5O_RS0105965 | -
rxn12639_c0: aminopeptidase | H2O + Ala-Gln ⇌ L-Alanine + L-Glutamine | cytosol | 3.4.13.18 | O5O_RS0109115 or O5O_RS0116915 or O5O_RS0101110 or O5O_RS0105965 or O5O_RS0108280 or O5O_RS0105965 | -
rxn12640_c0: methionyl aminopeptidase | H2O + ala-L-glu-L ⇌ L-Glutamate + L-Alanine | cytosol | - | O5O_RS0109115 or O5O_RS0116915 or O5O_RS0101110 or O5O_RS0105965 or O5O_RS0108280 or O5O_RS0105965 | -
rxn01210_c0: 10-Formyltetrahydrofolate:L-glutamate ligase (ADP-forming) | ATP + L-Glutamate + 10-Formyltetrahydrofolate → ADP + Phosphate + H+ + 10-Formyl-THF-L-glutamate | cytosol | 6.3.2.17, 6.3.2.12 | O5O_RS0113820 | -
rxn12633_c0: aminopeptidase | H2O + ala-L-asp-L ⇌ L-Alanine + L-Aspartate | cytosol | 3.4.13.18 | O5O_RS0109115 or O5O_RS0116915 or O5O_RS0101110 or O5O_RS0105965 or O5O_RS0108280 or O5O_RS0105965 | -
rxn12642_c0: aminopeptidase | H2O + Ala-His ⇌ L-Alanine + L-Histidine | cytosol | 3.4.13.18 | O5O_RS0109115 or O5O_RS0116915 or O5O_RS0101110 or O5O_RS0105965 or O5O_RS0108280 or O5O_RS0105965 | -
rxn04989_c0: L-phenylalanine,tetrahydrobiopterin:oxygen oxidoreductase(4-hydroxylating) | O2 + L-Phenylalanine + Tetrahydrobiopterin → L-Tyrosine + 4a-Hydroxytetrahydrobiopterin | cytosol | 1.14.16.1 | O5O_RS0102930 | -
rxn03236_c0: 4a-hydroxytetrahydrobiopterin hydro-lyase | 4a-Hydroxytetrahydrobiopterin ⇌ H2O + Dihydrobiopterin | cytosol | 4.2.1.96 | O5O_RS0115105 | -
rxn05401_c0: 13-methyl-3-oxo-tetra-decanoyl-ACP:NADP+ oxidoreductase | NADPH + H+ + 13-methyl-3-oxo-tetra-decanoyl-ACP ⇌ NADP + 13-methyl-3-hydroxy-tetra-decanoyl-ACP | cytosol | 1.1.1.0 | O5O_RS0121115 | -
rxn05402_c0: 13-methyl-3-hydroxy-tetra-decanoyl-ACP hydro-lyase | 13-methyl-3-hydroxy-tetra-decanoyl-ACP ⇌ H2O + 13-methyl-trans-tetra-dec-2-enoyl-ACP | cytosol | 4.2.1.0 | O5O_RS0120895 | -
rxn05443_c0: 13-methyl-trans-tetra-dec-2-enoyl-ACP:NAD+ oxidoreductase (A-specific) | NADH + H+ + 13-methyl-trans-tetra-dec-2-enoyl-ACP → NAD + 13-methyl-tetra-decanoyl-ACP | cytosol | 1.3.1.0 | O5O_RS0111760 and O5O_RS0100735 and O5O_RS0114065 and O5O_RS0120880 | -
rxn05418_c0: 8-methyl-3-oxo-nonanoyl-ACP:NADP+ oxidoreductase | NADPH + H+ + 8-methyl-3-oxo-nonanoyl-ACP ⇌ NADP + 8-methyl-3-hydroxy-nonanoyl-ACP | cytosol | 1.1.1.0 | O5O_RS0121115 | -
rxn10060_c0: NAD kinase (dTTP) | NAD + TTP → NADP + H+ + dTDP | cytosol | 2.7.1.23 | O5O_RS0120195 | -
rxn12638_c0: methionyl aminopeptidase | H2O + gly-pro-L → Glycine + L-Proline | cytosol | - | O5O_RS0109115 or O5O_RS0116915 or O5O_RS0101110 or O5O_RS0105965 or O5O_RS0108280 or O5O_RS0105965 | -
rxn13741_c0: proline oxidase | L-Proline + Ubiquinone-8 → H+ + 1-Pyrroline-5-carboxylate + Ubiquinol-8 | cytosol | 1.5.1.2 | O5O_RS0109505 | -
rxn05248_c0: FACOAL150(anteiso) | ATP + CoA + fa4 → PPi + AMP + fa4coa | cytosol | 6.2.1.3 | O5O_RS0116445 and O5O_RS0118055 and O5O_RS0102115 and O5O_RS0116420 | -
rxn10222_c0: isotetradecanoyl-phosphatidate cytidylyltransferase | CTP + 1,2-diisotetradecanoyl-sn-glycerol 3-phosphate → PPi + H+ + CDP-1,2-diisotetradecanoylglycerol | cytosol | 2.7.7.41 | O5O_RS0116615 | -
rxn10228_c0: isotetradecanoyl-CDPdiacylglycerol-serine O-phosphatidyltransferase | L-Serine + CDP-1,2-diisotetradecanoylglycerol → CMP + 2 H+ + Diisotetradecanoylphosphatidylserine | cytosol | 2.7.8.8 | O5O_RS0117135 | -
rxn10234_c0: isotetradecanoyl-phosphatidylserine decarboxylase | 2 H+ + Diisotetradecanoylphosphatidylserine → CO2 + Diisotetradecanoylphosphatidylethanolamine | cytosol | 4.1.1.65 | O5O_RS0117140 | -
rxn10261_c0: isotetradecanoyl-CDPdiacylglycerol:sn-glycerol-3-phosphate 3-phosphatidyltransferase | Glycerol-3-phosphate + CDP-1,2-diisotetradecanoylglycerol ⇌ CMP + Diisotetradecanoylphosphatidylglycerophosphate | cytosol | 2.7.8.5 | O5O_RS0116870 and O5O_RS0114680 | -
rxn05450_c0: 14-methyl-trans-pentadec-2-enoyl-ACP:NAD+ oxidoreductase (A-specific) | NADH + H+ + 14-methyl-trans-pentadec-2-enoyl-ACP → NAD + 14-methyl-pentadecanoyl-ACP | cytosol | 1.3.1.0 | O5O_RS0114065 and O5O_RS0100735 and O5O_RS0111760 and O5O_RS0120880 | -
rxn05410_c0: 4-methyl-3-oxo-pentanoyl-ACP:NADP+ oxidoreductase | NADPH + H+ + 4-methyl-3-oxo-pentanoyl-ACP ⇌ NADP + 4-methyl-3-hydroxy-pentanoyl-ACP | cytosol | 1.1.1.0 | O5O_RS0121115 | -
rxn05422_c0: 10-methyl-3-oxo-undecanoyl-ACP:NADP+ oxidoreductase | NADPH + H+ + 10-methyl-3-oxo-undecanoyl-ACP ⇌ NADP + 10-methyl-3-hydroxy-undecanoyl-ACP | cytosol | 1.1.1.0 | O5O_RS0121115 | -
rxn05385_c0: 5-methyl-3-oxo-hexanoyl-ACP:NADP+ oxidoreductase | NADPH + H+ + 5-methyl-3-oxo-hexanoyl-ACP ⇌ NADP + 5-methyl-3-hydroxy-hexanoyl-ACP | cytosol | 1.1.1.0 | O5O_RS0121115 | -
rxn05386_c0: 5-methyl-3-hydroxy-hexanoyl-ACP hydro-lyase | 5-methyl-3-hydroxy-hexanoyl-ACP ⇌ H2O + 5-methyl-trans-hex-2-enoyl-ACP | cytosol | 4.2.1.0 | O5O_RS0120895 or O5O_RS0116590 | -
rxn05439_c0: 5-methyl-trans-hex-2-enoyl-ACP:NAD+ oxidoreductase (A-specific) | NADH + H+ + 5-methyl-trans-hex-2-enoyl-ACP → NAD + 5-methyl-hexanoyl-ACP | cytosol | 1.3.1.0 | O5O_RS0114065 and O5O_RS0100735 and O5O_RS0111760 and O5O_RS0120880 | -
rxn06673_c0: Acetyl-CoA:carbon-dioxide ligase (ADP-forming) | Acetyl-CoA + Carboxybiotin-carboxyl-carrier protein → Malonyl-CoA + Holo-[carboxylase] | cytosol | 6.4.1.2 | O5O_RS0101055 and O5O_RS0113815 | -
rxn05448_c0: 10-methyl-trans-undec-2-enoyl-ACP:NAD+ oxidoreductase (A-specific) | NADH + H+ + 10-methyl-trans-undec-2-enoyl-ACP → NAD + 10-methyl-undecanoyl-ACP | cytosol | 1.3.1.0 | O5O_RS0111760 and O5O_RS0100735 and O5O_RS0114065 and O5O_RS0120880 | -
rxn05446_c0: 6-methyl-trans-hept-2-enoyl-ACP:NAD+ oxidoreductase (A-specific) | NADH + H+ + 6-methyl-trans-hept-2-enoyl-ACP → NAD + 6-methyl-heptanoyl-ACP | cytosol | 1.3.1.0 | O5O_RS0114065 and O5O_RS0100735 and O5O_RS0111760 and O5O_RS0120880 | -
rxn13784_c0: RNA transcription | → RNA transcription | cytosol | - | O5O_RS0105925 and O5O_RS0100380 and O5O_RS0108880 and O5O_RS0119845 and O5O_RS0115350 and O5O_RS0113410 and O5O_RS0108885 | -
rxn00058_c0: Ferrocytochrome-c:oxygen oxidoreductase | O2 + 4 H+ + 4 Cytochrome c2+ → 2 H2O + 4 Cytochrome c3+ | cytosol | 1.9.3.1, 1.7.2.1 | O5O_RS0121475 or (O5O_RS0113285 and O5O_RS0110235) or O5O_RS0121470 or O5O_RS0121480 or (O5O_RS0110230 and O5O_RS0113280) or O5O_RS0121465 or O5O_RS0113260 | -
rxn05389_c0: 7-methyl-3-oxo-octanoyl-ACP:NADP+ oxidoreductase | NADPH + H+ + 7-methyl-3-oxo-octanoyl-ACP ⇌ NADP + 7-methyl-3-hydroxy-octanoyl-ACP | cytosol | 1.1.1.0 | O5O_RS0121115 | -
rxn05390_c0: 7-methyl-3-hydroxy-octanoyl-ACP hydro-lyase | 7-methyl-3-hydroxy-octanoyl-ACP ⇌ H2O + 7-methyl-trans-oct-2-enoyl-ACP | cytosol | 4.2.1.0 | O5O_RS0120895 or O5O_RS0116590 | -
rxn05440_c0: 7-methyl-trans-oct-2-enoyl-ACP:NAD+ oxidoreductase (A-specific) | NADH + H+ + 7-methyl-trans-oct-2-enoyl-ACP → NAD + 7-methyl-octanoyl-ACP | cytosol | 1.3.1.0 | O5O_RS0111760 and O5O_RS0100735 and O5O_RS0114065 and O5O_RS0120880 | -
rxn05735_c0: aldehyde dehydrogenase (aminoacetaldehyde, NAD) | H2O + NAD + Aminoacetaldehyde → NADH + Glycine + 2 H+ | cytosol | - | O5O_RS0103435 | -
rxn12643_c0: aminopeptidase | H2O + Ala-Leu → L-Alanine + L-Leucine | cytosol | 3.4.13.18 | O5O_RS0109115 or O5O_RS0116915 or O5O_RS0101110 or O5O_RS0105965 or O5O_RS0108280 or O5O_RS0105965 | -
rxn05251_c0: FACOAL170(anteiso) | ATP + CoA + fa12 → PPi + AMP + fa12coa | cytosol | 6.2.1.3 | O5O_RS0116445 and O5O_RS0118055 and O5O_RS0102115 and O5O_RS0116420 | -
rxn13782_c0: Protein biosynthesis | → Protein biosynthesis | cytosol | - | (O5O_RS0104010 and O5O_RS0122310 and O5O_RS0112415 and O5O_RS0122390 and O5O_RS0117735 and O5O_RS0100275 and O5O_RS0114635 and O5O_RS0120685 and O5O_RS0100280 and O5O_RS0100345 and O5O_RS0114975 and O5O_RS0119685 and O5O_RS0100315 and O5O_RS0114880 and O5O_RS0106270 and O5O_RS0100260 and O5O_RS0100340 and O5O_RS0100325 and O5O_RS0100305 and O5O_RS0122780 and O5O_RS0109800 and O5O_RS0100245 and O5O_RS0113865 and O5O_RS0108870 and O5O_RS0122395 and O5O_RS25710 and O5O_RS0121910 and O5O_RS0113365 and O5O_RS0113415 and O5O_RS0114960 and O5O_RS0111430 and O5O_RS0103870 and O5O_RS0108855 and O5O_RS0112410 and O5O_RS0100320 and O5O_RS0100170 and O5O_RS0100330 and O5O_RS0112385 and O5O_RS0100255 and O5O_RS0104165 and O5O_RS0100265 and O5O_RS0113170 and O5O_RS0102120 and O5O_RS0100250 and O5O_RS0101790 and O5O_RS0108840 and O5O_RS0100375 and O5O_RS0100230 and O5O_RS0111355 and O5O_RS0100370 and O5O_RS0100165 and O5O_RS0100385 and O5O_RS23925 and O5O_RS0100285 and O5O_RS0114980 and O5O_RS0111970 and O5O_RS0106840 and O5O_RS0100270 and O5O_RS0100335 and O5O_RS0118790 and O5O_RS0101280 and O5O_RS0108320 and O5O_RS0122120 and O5O_RS0106520 and O5O_RS0100350 and O5O_RS0106460 and O5O_RS0120680 and O5O_RS0108490 and O5O_RS0117315 and O5O_RS0120000 and O5O_RS0100295 and O5O_RS0116645 and O5O_RS0100310 and O5O_RS0108325 and O5O_RS0100225 and O5O_RS0100290) or O5O_RS0108655 or O5O_RS0100090 or O5O_RS0114640 or O5O_RS0108875 | -
rxn05430_c0: 14-methyl-3-oxo-pentadecanoyl-ACP:NADP+ oxidoreductase | NADPH + H+ + 14-methyl-3-oxo-pentadecanoyl-ACP ⇌ NADP + 14-methyl-3-hydroxy-pentadecanoyl-ACP | cytosol | 1.1.1.0 | O5O_RS0121115 | -
rxn03269_c0: dTDP-6-deoxy-L-mannose:NADP+ 4-oxidoreductase | NADP + GDP-L-rhamnose ⇌ NADPH + H+ + GDP-4-oxo-L-rhamnose | cytosol | 1.1.1.133 | O5O_RS0117500 and O5O_RS0100635 and O5O_RS0122910 | -
rxn05364_c0: 6-methyl-3-oxo-octanoyl-ACP:NADP+ oxidoreductase | NADPH + H+ + 6-methyl-3-oxo-octanoyl-ACP ⇌ NADP + 6-methyl-3-hydroxy-octanoyl-ACP | cytosol | 1.1.1.0 | O5O_RS0121115 | -
rxn05365_c0: 6-methyl-3-hydroxy-octanoyl-ACP hydro-lyase | 6-methyl-3-hydroxy-octanoyl-ACP ⇌ H2O + 6-methyl-trans-oct-2-enoyl-ACP | cytosol | 4.2.1.0 | O5O_RS0120895 | -
rxn05434_c0: 6-methyl-trans-oct-2-enoyl-ACP:NAD+ oxidoreductase (A-specific) | NADH + H+ + 6-methyl-trans-oct-2-enoyl-ACP → NAD + 6-methyl-octanoyl-ACP | cytosol | 1.3.1.0 | O5O_RS0114065 and O5O_RS0100735 and O5O_RS0111760 and O5O_RS0120880 | -
rxn10224_c0: anteisopentadecanoyl-phosphatidate cytidylyltransferase | CTP + 1,2-dianteisopentadecanoyl-sn-glycerol 3-phosphate → PPi + H+ + CDP-1,2-dianteisopentadecanoylglycerol | cytosol | 2.7.7.41 | O5O_RS0116615 | -
rxn10230_c0: anteisopentadecanoyl-CDPdiacylglycerol-serine O-phosphatidyltransferase | L-Serine + CDP-1,2-dianteisopentadecanoylglycerol → CMP + 2 H+ + Dianteisopentadecanoylphosphatidylserine | cytosol | 2.7.8.8 | O5O_RS0117135 | -
rxn10236_c0: anteisopentadecanoyl-phosphatidylserine decarboxylase | 2 H+ + Dianteisopentadecanoylphosphatidylserine → CO2 + Dianteisopentadecanoylphosphatidylethanolamine | cytosol | 4.1.1.65 | O5O_RS0117140 | -
rxn10263_c0: anteisopentadecanoyl-CDPdiacylglycerol:sn-glycerol-3-phosphate 3-phosphatidyltransferase | Glycerol-3-phosphate + CDP-1,2-dianteisopentadecanoylglycerol ⇌ CMP + Dianteisopentadecanoylphosphatidylglycerophosphate | cytosol | 2.7.8.5 | O5O_RS0116870 and O5O_RS0114680 | -
rxn05376_c0: 12-methyl-3-oxo-tetra-decanoyl-ACP:NADP+ oxidoreductase | NADPH + H+ + 12-methyl-3-oxo-tetra-decanoyl-ACP ⇌ NADP + 12-methyl-3-hydroxy-tetra-decanoyl-ACP | cytosol | 1.1.1.0 | O5O_RS0121115 | -
rxn05377_c0: 12-methyl-3-hydroxy-tetra-decanoyl-ACP hydro-lyase | 12-methyl-3-hydroxy-tetra-decanoyl-ACP ⇌ H2O + 12-methyl-trans-tetra-dec-2-enoyl-ACP | cytosol | 4.2.1.0 | O5O_RS0120895 | -
rxn05437_c0: 12-methyl-trans-tetra-dec-2-enoyl-ACP:NAD+ oxidoreductase (A-specific) | NADH + H+ + 12-methyl-trans-tetra-dec-2-enoyl-ACP → NAD + 12-methyl-tetra-decanoyl-ACP | cytosol | 1.3.1.0 | O5O_RS0114065 and O5O_RS0100735 and O5O_RS0111760 and O5O_RS0120880 | -
rxn05380_c0: 14-methyl-3-oxo-hexa-decanoyl-ACP:NADP+ oxidoreductase | NADPH + H+ + 14-methyl-3-oxo-hexa-decanoyl-ACP ⇌ NADP + 14-methyl-3-hydroxy-hexa-decanoyl-ACP | cytosol | 1.1.1.0 | O5O_RS0121115 | -
rxn05381_c0: 14-methyl-3-hydroxy-hexa-decanoyl-ACP hydro-lyase | 14-methyl-3-hydroxy-hexa-decanoyl-ACP ⇌ H2O + 14-methyl-trans-hexa-dec-2-enoyl-ACP | cytosol | 4.2.1.0 | O5O_RS0120895 or O5O_RS0116590 | -
rxn05438_c0: 14-methyl-trans-hexa-dec-2-enoyl-ACP:NAD+ oxidoreductase (A-specific) | NADH + H+ + 14-methyl-trans-hexa-dec-2-enoyl-ACP → NAD + 14-methyl-hexa-decanoyl-ACP | cytosol | 1.3.1.0 | O5O_RS0111760 and O5O_RS0100735 and O5O_RS0114065 and O5O_RS0120880 | -
rxn00066_c0: NADH:hydrogen-peroxide oxidoreductase | NADH + H2O2 + H+ → 2 H2O + NAD | cytosol | 1.11.1.1 | O5O_RS0118255 | -
rxn05397_c0: 11-methyl-3-oxo-dodecanoyl-ACP:NADP+ oxidoreductase | NADPH + H+ + 11-methyl-3-oxo-dodecanoyl-ACP ⇌ NADP + 11-methyl-3-hydroxy-dodecanoyl-ACP | cytosol | 1.1.1.0 | O5O_RS0121115 | -
rxn05398_c0: 11-methyl-3-hydroxy-dodecanoyl-ACP hydro-lyase | 11-methyl-3-hydroxy-dodecanoyl-ACP ⇌ H2O + 11-methyl-trans-dodec-2-enoyl-ACP | cytosol | 4.2.1.0 | O5O_RS0120895 or O5O_RS0116590 | -
rxn05442_c0: 11-methyl-trans-dodec-2-enoyl-ACP:NAD+ oxidoreductase (A-specific) | NADH + H+ + 11-methyl-trans-dodec-2-enoyl-ACP → NAD + 11-methyl-dodecanoyl-ACP | cytosol | 1.3.1.0 | O5O_RS0111760 and O5O_RS0100735 and O5O_RS0114065 and O5O_RS0120880 | -
rxn05405_c0: 15-methyl-3-oxo-hexa-decanoyl-ACP:NADP+ oxidoreductase | NADPH + H+ + 15-methyl-3-oxo-hexa-decanoyl-ACP ⇌ NADP + 15-methyl-3-hydroxy-hexa-decanoyl-ACP | cytosol | 1.1.1.0 | O5O_RS0121115 | -
rxn05406_c0: 15-methyl-3-hydroxy-hexa-decanoyl-ACP hydro-lyase | 15-methyl-3-hydroxy-hexa-decanoyl-ACP ⇌ H2O + 15-methyl-trans-hexa-dec-2-enoyl-ACP | cytosol | 4.2.1.0 | O5O_RS0120895 or O5O_RS0116590 | -
rxn05444_c0: 15-methyl-trans-hexa-dec-2-enoyl-ACP:NAD+ oxidoreductase (A-specific) | NADH + H+ + 15-methyl-trans-hexa-dec-2-enoyl-ACP → NAD + 15-methyl-hexa-decanoyl-ACP | cytosol | 1.3.1.0 | O5O_RS0111760 and O5O_RS0100735 and O5O_RS0114065 and O5O_RS0120880 | -
rxn10221_c0: anteisoheptadecanoyl-phosphatidate cytidylyltransferase | CTP + 1,2-dianteisoheptadecanoyl-sn-glycerol 3-phosphate → PPi + H+ + CDP-1,2-dianteisoheptadecanoylglycerol | cytosol | 2.7.7.41 | O5O_RS0116615 | -
rxn10227_c0: anteisoheptadecanoyl-CDPdiacylglycerol-serine O-phosphatidyltransferase | L-Serine + CDP-1,2-dianteisoheptadecanoylglycerol → CMP + 2 H+ + Dianteisoheptadecanoylphosphatidylserine | cytosol | 2.7.8.8 | O5O_RS0117135 | -
rxn10233_c0: anteisoheptadecanoyl-phosphatidylserine decarboxylase | 2 H+ + Dianteisoheptadecanoylphosphatidylserine → CO2 + Dianteisoheptadecanoylphosphatidylethanolamine | cytosol | 4.1.1.65 | O5O_RS0117140 | -
rxn10260_c0: anteisoheptadecanoyl-CDPdiacylglycerol:sn-glycerol-3-phosphate 3-phosphatidyltransferase | Glycerol-3-phosphate + CDP-1,2-dianteisoheptadecanoylglycerol ⇌ CMP + Dianteisoheptadecanoylphosphatidylglycerophosphate | cytosol | 2.7.8.5 | O5O_RS0116870 and O5O_RS0114680 | -
rxn09996_c0: teichuronic acid (n=45), unlinked, GalNAc-GlcA repeated | 45 UDPglucuronate + 45 UDP-N-acetyl-D-galactosamine ⇌ 45 UDP + 45 UMP + teichuronic acid (GlcA + GalNac, 45 repeating unit) | cytosol | - | O5O_RS0106655 | -
rxn05460_c0: 3-Oxooctodecanoyl-ACP:malonyl-[acyl-carrier-protein] C-acyltransferase (decarboxylating) | hexadecanoyl-acp + Malonyl-acyl-carrierprotein- → CO2 + ACP + 3-Oxooctodecanoyl-ACP | cytosol | 2.3.1.0 | O5O_RS0120890 or O5O_RS0104720 | -
rxn05461_c0: 3-Hydroxyoctodecanoyl-ACP:NADP+ oxidoreductase | NADPH + H+ + 3-Oxooctodecanoyl-ACP ⇌ NADP + 3-Hydroxyoctodecanoyl-ACP | cytosol | 1.1.1.0 | O5O_RS0121115 or O5O_RS0104710 | -
rxn05462_c0: trans-Octodec-2-enoyl-ACP hydro-lyase | 3-Hydroxyoctodecanoyl-ACP ⇌ H2O + trans-Octodec-2-enoyl-ACP | cytosol | 4.2.1.0 | O5O_RS0116590 | -
rxn04132_c0: rxn04132 | H2O + 5-Hydroxyisourate → CO2 + H+ + (R)-Allantoin | cytosol | - | - | -
rxn05393_c0: 9-methyl-3-oxo-decanoyl-ACP:NADP+ oxidoreductase | NADPH + H+ + 9-methyl-3-oxo-decanoyl-ACP ⇌ NADP + 9-methyl-3-hydroxy-decanoyl-ACP | cytosol | 1.1.1.0 | O5O_RS0121115 | -
rxn05394_c0: 9-methyl-3-hydroxy-decanoyl-ACP hydro-lyase | 9-methyl-3-hydroxy-decanoyl-ACP ⇌ H2O + 9-methyl-trans-dec-2-enoyl-ACP | cytosol | 4.2.1.0 | O5O_RS0120895 | -
rxn05441_c0: 9-methyl-trans-dec-2-enoyl-ACP:NAD+ oxidoreductase (A-specific) | NADH + H+ + 9-methyl-trans-dec-2-enoyl-ACP → NAD + 9-methyl-decanoyl-ACP | cytosol | 1.3.1.0 | O5O_RS0111760 and O5O_RS0100735 and O5O_RS0114065 and O5O_RS0120880 | -
rxn05247_c0: FACOAL140(ISO) | ATP + CoA + fa1 → PPi + AMP + fa1coa | cytosol | 6.2.1.3 | O5O_RS0116445 and O5O_RS0118055 and O5O_RS0102115 and O5O_RS0116420 | -
rxn05445_c0: 4-methyl-trans-pent-2-enoyl-ACP:NAD+ oxidoreductase (A-specific) | NADH + H+ + 4-methyl-trans-pent-2-enoyl-ACP → NAD + 4-methyl-pentanoyl-ACP | cytosol | 1.3.1.0 | O5O_RS0114065 and O5O_RS0100735 and O5O_RS0111760 and O5O_RS0120880 | -
rxn05449_c0: 12-methyl-trans-tridec-2-enoyl-ACP:NAD+ oxidoreductase (A-specific) | NADH + H+ + 12-methyl-trans-tridec-2-enoyl-ACP → NAD + 12-methyl-tridecanoyl-ACP | cytosol | 1.3.1.0 | O5O_RS0114065 and O5O_RS0100735 and O5O_RS0111760 and O5O_RS0120880 | -
rxn07438_c0: peptide-methionine:thioredoxin-disulfide S-oxidoreductase | H2O + trdox + Peptide-L-methionine ⇌ trdrd + Peptide-L-methionine (R)-S-oxide | cytosol | 1.8.4.12 | O5O_RS0111615 and O5O_RS0120405 | -
rxn05252_c0: FACOAL170(ISO) | ATP + CoA + fa11 → PPi + AMP + fa11coa | cytosol | 6.2.1.3 | O5O_RS0116445 and O5O_RS0118055 and O5O_RS0102115 and O5O_RS0116420 | -
rxn05249_c0: FACOAL150(ISO) | ATP + CoA + fa3 → PPi + AMP + fa3coa | cytosol | 6.2.1.3 | O5O_RS0116445 and O5O_RS0118055 and O5O_RS0102115 and O5O_RS0116420 | -
rxn10223_c0: isopentadecanoyl-phosphatidate cytidylyltransferase | CTP + 1,2-diisopentadecanoyl-sn-glycerol 3-phosphate → PPi + H+ + CDP-1,2-diisopentadecanoylglycerol | cytosol | 2.7.7.41 | O5O_RS0116615 | -
rxn10262_c0: isopentadecanoyl-CDPdiacylglycerol:sn-glycerol-3-phosphate 3-phosphatidyltransferase | Glycerol-3-phosphate + CDP-1,2-diisopentadecanoylglycerol ⇌ CMP + Diisopentadecanoylphosphatidylglycerophosphate | cytosol | 2.7.8.5 | O5O_RS0116870 and O5O_RS0114680 | -
rxn10229_c0: isopentadecanoyl-CDPdiacylglycerol-serine O-phosphatidyltransferase | L-Serine + CDP-1,2-diisopentadecanoylglycerol → CMP + 2 H+ + Diisopentadecanoylphosphatidylserine | cytosol | 2.7.8.8 | O5O_RS0117135 | -
rxn10235_c0: isopentadecanoyl-phosphatidylserine decarboxylase | 2 H+ + Diisopentadecanoylphosphatidylserine → CO2 + Diisopentadecanoylphosphatidylethanolamine | cytosol | 4.1.1.65 | O5O_RS0117140 | -
rxn07193_c0: 3-(indol-3-yl)pyruvate:ferredoxin oxidoreductase (decarboxylating,CoA-indole-acetylating) | CoA + Indolepyruvate + Oxidizedferredoxin ⇌ CO2 + S-2-(Indol-3-yl)acetyl-CoA + Reducedferredoxin | cytosol | 1.2.7.8 | O5O_RS0118035 | -
rxn11938_c0: Formylmethanofuran:(NAD) oxidoreductase | H2O + NAD + Formylmethanofuran → NADH + CO2 + Methanofuran | cytosol | 1.2.99.5 | O5O_RS0109515 or (O5O_RS0109525 and O5O_RS0109530) | -
rxn05414_c0: 6-methyl-3-oxo-heptanoyl-ACP:NADP+ oxidoreductase | NADPH + H+ + 6-methyl-3-oxo-heptanoyl-ACP ⇌ NADP + 6-methyl-3-hydroxy-heptanoyl-ACP | cytosol | 1.1.1.0 | O5O_RS0121115 | -
rxn05447_c0: 8-methyl-trans-non-2-enoyl-ACP:NAD+ oxidoreductase (A-specific) | NADH + H+ + 8-methyl-trans-non-2-enoyl-ACP → NAD + 8-methyl-nonanoyl-ACP | cytosol | 1.3.1.0 | O5O_RS0114065 and O5O_RS0100735 and O5O_RS0111760 and O5O_RS0120880 | -
rxn05740_c0: 1,4-alpha-glucan-branching enzyme | Phosphate + Glycogen ⇌ Glucose-1-phosphate + glycogen(n-1) | cytosol | - | O5O_RS0114565 | -
rxn04133_c0: rxn04133 | H2O + 5-Hydroxyisourate → CO2 + H+ + Allantoin | cytosol | - | - | -
rxn05368_c0: 8-methyl-3-oxo-decanoyl-ACP:NADP+ oxidoreductase | NADPH + H+ + 8-methyl-3-oxo-decanoyl-ACP ⇌ NADP + 8-methyl-3-hydroxy-decanoyl-ACP | cytosol | 1.1.1.0 | O5O_RS0121115 | -
rxn05369_c0: 8-methyl-3-hydroxy-decanoyl-ACP hydro-lyase | 8-methyl-3-hydroxy-decanoyl-ACP ⇌ H2O + 8-methyl-trans-dec-2-enoyl-ACP | cytosol | 4.2.1.0 | O5O_RS0120895 | -
rxn05435_c0: 8-methyl-trans-dec-2-enoyl-ACP:NAD+ oxidoreductase (A-specific) | NADH + H+ + 8-methyl-trans-dec-2-enoyl-ACP → NAD + 8-methyl-decanoyl-ACP | cytosol | 1.3.1.0 | O5O_RS0114065 and O5O_RS0100735 and O5O_RS0111760 and O5O_RS0120880 | -
rxn01819_c0: Nomega,Nomega'-dimethyl-L-arginine dimethylamidohydrolase | H2O + NG,NG-Dimethyl-L-arginine → Citrulline + (CH3)2NH | cytosol | 3.5.3.18 | O5O_RS0110025 | -
rxn05360_c0: 4-methyl-3-oxo-hexanoyl-ACP:NADP+ oxidoreductase | NADPH + H+ + 4-methyl-3-oxo-hexanoyl-ACP ⇌ NADP + 4-methyl-3-hydroxy-hexanoyl-ACP | cytosol | 1.1.1.0 | O5O_RS0121115 | -
rxn05361_c0: 4-methyl-3-hydroxy-hexanoyl-ACP hydro-lyase | 4-methyl-3-hydroxy-hexanoyl-ACP ⇌ H2O + 4-methyl-trans-hex-2-enoyl-ACP | cytosol | 4.2.1.0 | O5O_RS0120895 or O5O_RS0116590 | -
rxn05433_c0: 4-methyl-trans-hex-2-enoyl-ACP:NAD+ oxidoreductase (A-specific) | NADH + H+ + 4-methyl-trans-hex-2-enoyl-ACP → NAD + 4-methyl-hexanoyl-ACP | cytosol | 1.3.1.0 | O5O_RS0114065 and O5O_RS0100735 and O5O_RS0111760 and O5O_RS0120880 | -
rxn00950_c0: Cystathionine L-homocysteine-lyase (deaminating) | H2O + Cystathionine → NH3 + Pyruvate + Homocysteine | cytosol | 4.4.1.8 | O5O_RS0105085 | -
rxn00460_c0: UTP:pyruvate 2-O-phosphotransferase | Pyruvate + UTP → UDP + Phosphoenolpyruvate + H+ | cytosol | 2.7.1.40 | O5O_RS0114915 | -
rxn00411_c0: CTP:pyruvate 2-O-phosphotransferase | Pyruvate + CTP → Phosphoenolpyruvate + H+ + CDP | cytosol | 2.7.1.40 | O5O_RS0114915 | -
rxn10220_c0: isoheptadecanoyl-phosphatidate cytidylyltransferase | CTP + 1,2-diisoheptadecanoyl-sn-glycerol 3-phosphate → PPi + H+ + CDP-1,2-diisoheptadecanoylglycerol | cytosol | 2.7.7.41 | O5O_RS0116615 | -
rxn10226_c0: isoheptadecanoyl-CDPdiacylglycerol-serine O-phosphatidyltransferase | L-Serine + CDP-1,2-diisoheptadecanoylglycerol → CMP + 2 H+ + Diisoheptadecanoylphosphatidylserine | cytosol | 2.7.8.8 | O5O_RS0117135 | -
rxn10232_c0: isoheptadecanoyl-phosphatidylserine decarboxylase | 2 H+ + Diisoheptadecanoylphosphatidylserine → CO2 + Diisoheptadecanoylphosphatidylethanolamine | cytosol | 4.1.1.65 | O5O_RS0117140 | -
rxn10259_c0: isoheptadecanoyl-CDPdiacylglycerol:sn-glycerol-3-phosphate 3-phosphatidyltransferase | Glycerol-3-phosphate + CDP-1,2-diisoheptadecanoylglycerol ⇌ CMP + Diisoheptadecanoylphosphatidylglycerophosphate | cytosol | 2.7.8.5 | O5O_RS0116870 and O5O_RS0114680 | -
rxn05372_c0: 10-methyl-3-oxo-dodecanoyl-ACP:NADP+ oxidoreductase | NADPH + H+ + 10-methyl-3-oxo-dodecanoyl-ACP ⇌ NADP + 10-methyl-3-hydroxy-dodecanoyl-ACP | cytosol | 1.1.1.0 | O5O_RS0121115 | -
rxn05373_c0: 10-methyl-3-hydroxy-dodecanoyl-ACP hydro-lyase | 10-methyl-3-hydroxy-dodecanoyl-ACP ⇌ H2O + 10-methyl-trans-dodec-2-enoyl-ACP | cytosol | 4.2.1.0 | O5O_RS0120895 or O5O_RS0116590 | -
rxn05436_c0: 10-methyl-trans-dodec-2-enoyl-ACP:NAD+ oxidoreductase (A-specific) | NADH + H+ + 10-methyl-trans-dodec-2-enoyl-ACP → NAD + 10-methyl-dodecanoyl-ACP | cytosol | 1.3.1.0 | O5O_RS0114065 and O5O_RS0100735 and O5O_RS0111760 and O5O_RS0120880 | -
rxn05426_c0: 12-methyl-3-oxo-tridecanoyl-ACP:NADP+ oxidoreductase | NADPH + H+ + 12-methyl-3-oxo-tridecanoyl-ACP ⇌ NADP + 12-methyl-3-hydroxy-tridecanoyl-ACP | cytosol | 1.1.1.0 | O5O_RS0121115 | -
rxn03194_c0: (S)-2-Aceto-2-hydroxybutanoate pyruvate-lyase (carboxylating) | 2-Oxobutyrate + 2-Hydroxyethyl-ThPP ⇌ TPP + 2-Aceto-2-hydroxybutanoate | cytosol | 2.2.1.6 | O5O_RS0117375 and O5O_RS0117380 | -
rxn11663_c0: 4-(phosphonooxy)threonine:NAD oxidoreductase | NAD + 4-(Phosphonooxy)-threonine → NADH + CO2 + 3-Amino-2-oxopropyl phosphate | cytosol | 1.1.1.262 | O5O_RS0104755 | -
rxn23589_c0: RXN-13329 | NH3 + Glyoxalate → H2O + Iminoglycine | cytosol | - | - | -

Genes: O5O_RS0116445, O5O_RS0118055, O5O_RS0102115, O5O_RS0116420, O5O_RS0111760, O5O_RS0100735, O5O_RS0114065, O5O_RS0120880, O5O_RS0104700, O5O_RS0114585, O5O_RS27295, O5O_RS0115780, O5O_RS0103875, O5O_RS0116860, O5O_RS0101480, O5O_RS0109545, O5O_RS0106820, O5O_RS24845, O5O_RS27265, O5O_RS0106485, O5O_RS0107670, O5O_RS0119815, O5O_RS0102330, O5O_RS0106480, O5O_RS0101270, O5O_RS0121330, O5O_RS24835, O5O_RS0105030, O5O_RS0105610, O5O_RS0116900, O5O_RS0105920, O5O_RS0104850, O5O_RS0117135, O5O_RS0113820, O5O_RS0116870, O5O_RS0114680, O5O_RS0116615, O5O_RS0120895, O5O_RS0109115, O5O_RS0116915, O5O_RS0101110, O5O_RS0105965, O5O_RS0108280, O5O_RS0116590, O5O_RS0121115, O5O_RS0114915, O5O_RS0120195, O5O_RS0104710, O5O_RS0101055, O5O_RS0113815, O5O_RS0117140, O5O_RS0105925, O5O_RS0100380, O5O_RS0108880, O5O_RS0119845, O5O_RS0115350, O5O_RS0113410, O5O_RS0108885, O5O_RS0121475, O5O_RS0113285, O5O_RS0110235, O5O_RS0121470, O5O_RS0121480, O5O_RS0110230, O5O_RS0113280, O5O_RS0121465, O5O_RS0113260, O5O_RS0103435, O5O_RS23575, O5O_RS0104010, O5O_RS0122310, O5O_RS0112415, O5O_RS0122390, O5O_RS0117735, O5O_RS0100275, O5O_RS0114635, O5O_RS0120685, O5O_RS0100280, O5O_RS0100345, O5O_RS0114975, O5O_RS0119685, O5O_RS0100315, O5O_RS0114880, O5O_RS0106270, O5O_RS0100260, O5O_RS0100340, O5O_RS0100325, O5O_RS0100305, O5O_RS0122780, O5O_RS0109800, O5O_RS0100245, O5O_RS0113865, O5O_RS0108870, O5O_RS0122395, O5O_RS25710, O5O_RS0121910, O5O_RS0113365, O5O_RS0113415, O5O_RS0114960, O5O_RS0111430, O5O_RS0103870, O5O_RS0108855, O5O_RS0112410, O5O_RS0100320, O5O_RS0100170, O5O_RS0100330, O5O_RS0112385, O5O_RS0100255, O5O_RS0104165, O5O_RS0100265, O5O_RS0113170, O5O_RS0102120, O5O_RS0100250, O5O_RS0101790, O5O_RS0108840, O5O_RS0100375, O5O_RS0100230, O5O_RS0111355, O5O_RS0100370, O5O_RS0100165, O5O_RS0100385, O5O_RS23925, O5O_RS0100285, O5O_RS0114980, O5O_RS0111970, O5O_RS0106840, O5O_RS0100270, O5O_RS0100335, O5O_RS0118790, O5O_RS0101280, O5O_RS0108320, O5O_RS0122120, O5O_RS0106520, O5O_RS0100350, O5O_RS0106460, O5O_RS0120680, O5O_RS0108490, O5O_RS0117315, O5O_RS0120000, O5O_RS0100295, O5O_RS0116645, O5O_RS0100310, O5O_RS0108325, O5O_RS0100225, O5O_RS0100290, O5O_RS0108655, O5O_RS0100090, O5O_RS0114640, O5O_RS0108875, O5O_RS0117500, O5O_RS0100635, O5O_RS0122910, O5O_RS0118255, O5O_RS0106655, O5O_RS0120890, O5O_RS0104720, O5O_RS0102930, O5O_RS0111615, O5O_RS0120405, O5O_RS0115105, O5O_RS0118035, O5O_RS0109515, O5O_RS0109525, O5O_RS0109530, O5O_RS0114565, O5O_RS0111045, O5O_RS0121690, O5O_RS0103250, O5O_RS0114595, O5O_RS0110025, O5O_RS0105085, O5O_RS0117375, O5O_RS0117380, O5O_RS0104755, O5O_RS0109505